2702.424 (emmamglass/bacterialvaginosis_interactions): Taurine and hypotaurine metabolism
Organism: Gardnerella vaginalis
4 reactions and 3 genes.
The model file names no subsystems; reactions are grouped by the subsystem or pathway that their identifiers have in BiGG, VMH, KEGG or MetaCyc, so a group may be only a fragment of its pathway.
Identifiers like gva:HMPREF0424_0624 are KEGG genes, often of other species, which seem to stand in for this genome's matching genes.

1. Acetyl-Coa:Phosphate Acetyltransferase (rxn34298_c), EC 2.3.1.8
   Phosphate + Acetyl-CoA <=> CoA + Acetylphosphate  (cytosol)
   Genes: gva:HMPREF0424_0624

2. Acetate Kinase (Ec:2.7.2.1) (rxn34299_c), EC 2.7.2.15
   ATP + Acetate <=> ADP + Acetylphosphate  (cytosol)
   Genes: gva:HMPREF0424_0623

3. (5-L-Glutamyl)-Peptide:Taurine 5-Glutamyltransferase (rxn06025_c), EC 2.3.2.2
   Taurine + (5-L-Glutamyl)-peptide <=> 5-Glutamyl-taurine + Peptide  (cytosol)
   Genes: hpaz:K756_11830

4. Cysteamine:oxygen oxidoreductase (rxn01785_c), EC 1.13.11.19
   Cysteamine + O2 <=> Hypotaurine + H+  (cytosol)

Genes: gva:HMPREF0424_0624, hpaz:K756_11830, gva:HMPREF0424_0623